Path2Models BMID000000142515: Biosynthesis of vancomycin group antibiotics
Organism: Hydrogenobacter thermophilus (strain DSM 6534 / IAM 12695 / TK-6)
1 reaction and 1 gene.
The model assigns no subsystems; reactions are grouped by the KEGG pathway of their KEGG reaction, so a group may be only a fragment of its pathway. Arrows are two-way because the pipeline did not curate directions.

- H2O + dTDP-4-dehydro-6-deoxy-alpha-D-glucose <-> dTDP-alpha-D-glucose in the intracellular. dTDPglucose 4,6-hydro-lyase (EC 4.2.1.46), encoded by Hydth_0258.